Limonene and pinene degradation in Rhizobium etli (strain CIAT 652)
Subsystem of Path2Models BMID000000142010, a genome-scale metabolic model of Rhizobium etli (strain CIAT 652). It holds 4 reactions and 9 genes.
The model assigns no subsystems; reactions are grouped by the KEGG pathway of their KEGG reaction, so a group may be only a fragment of its pathway. Arrows are two-way because the pipeline did not curate directions.

1. Aldehyde:NAD+ oxidoreductase, EC 1.2.1.3
   H2O + perillyl aldehyde + NAD(+) <=> 2 H(+) + NADH(2-) + perillate  (intracellular)
   Genes: RHECIAT_CH0003383 or RHECIAT_CH0003997 or RHECIAT_CH0004343 or RHECIAT_PC0000390 or RHECIAT_PC0000542
   KEGG R06366

2. trans-2-Methyl-5-isopropylhexa-2,5-dienoyl-CoA hydro-lyase, EC 4.2.1.17
   3-Hydroxy-2,6-dimethyl-5-methylene-heptanoyl-CoA <=> trans-2-Methyl-5-isopropylhexa-2,5-dienoyl-CoA + H2O  (intracellular)
   Genes: RHECIAT_CH0000394 or RHECIAT_CH0000632 or RHECIAT_CH0000644
   KEGG R06412

3. cis-2-Methyl-5-isopropylhexa-2,5-dienoyl-CoA hydro-lyase, EC 4.2.1.17
   3-Hydroxy-2,6-dimethyl-5-methylene-heptanoyl-CoA <=> cis-2-Methyl-5-isopropylhexa-2,5-dienoyl-CoA + H2O  (intracellular)
   Genes: RHECIAT_CH0000394 or RHECIAT_CH0000632 or RHECIAT_CH0000644
   KEGG R06411

4. 2,6-Dimethyl-5-methylene-3-oxo-heptanoyl-CoA C-acetyltransferase, EC 2.3.1.-
   CoA + 2,6-Dimethyl-5-methylene-3-oxo-heptanoyl-CoA <=> propionyl-CoA(4-) + 3-Isopropylbut-3-enoyl-CoA  (intracellular)
   Genes: RHECIAT_CH0000205
   KEGG R06414

Genes: RHECIAT_CH0003383, RHECIAT_CH0003997, RHECIAT_CH0004343, RHECIAT_PC0000390, RHECIAT_PC0000542, RHECIAT_CH0000394, RHECIAT_CH0000632, RHECIAT_CH0000644, RHECIAT_CH0000205